AGORA2 Klebsiella pneumoniae subsp pneumoniae KPNIH8: Methane metabolism
Organism: Klebsiella pneumoniae subsp pneumoniae KPNIH8
7 reactions and 10 genes.
Reactions are grouped by the subsystem they have in other AGORA2 strains.

1. 6-phospho-3-hexuloisomerase, EC 5.3.1.27
   D-arabino-6-Phospho-hex-3-ulose ⇌ D-Fructose 6-phosphate  (cytoplasm)
   Genes: WP_002922139.1 or KPNIH8_RS04880 or WP_002914200.1 or WP_002923185.1 or KPNIH8_RS07300 or WP_002891476.1

2. aldehyde dehydrogenase (formaldehyde, NAD), EC 1.2.1.46
   formaldehyde + H2O + NAD+ → Formate + 2 H+ + NADH  (cytoplasm)

3. Formylmethanofurate Hydrolase
   Formylmethanofuran + H2O ⇌ Formate + Methanofuran  (cytoplasm)
   Genes: WP_004152693.1

4. alpha,beta-Dihydroxyethyl-TPP:formaldehyde glycolaldehydetransferase
   alpha,beta-Dihydroxyethyl-ThDP + formaldehyde ⇌ glycerone + H+ + Thiamine diphosphate  (cytoplasm)
   Genes: WP_002891360.1

5. D-Xylulose-5-phosphate:formaldehyde glycolaldehydetransferase
   formaldehyde + D-xylulose 5-phosphate(2-) ⇌ glycerone + Glyceraldehyde 3-phosphate  (cytoplasm)
   Genes: WP_002891360.1

6. formaldehyde dehydrogenase, EC 1.1.1, 1.1.1.284
   hydroxymethylglutathione + NAD+ ⇌ S-formylglutathionate(1-) + H+ + NADH  (cytoplasm)
   Genes: KPNIH8_RS22570

7. S-(hydroxymethyl)glutathione:NADP+ oxidoreductase, EC 1.1.1.284
   S-(hydroxymethyl)glutathione(1-) + NADP+ ⇌ S-formylglutathionate(1-) + H+ + NADPH  (cytoplasm)
   Genes: WP_004140529.1 or KPNIH8_RS22570

Genes: WP_002922139.1, KPNIH8_RS04880, WP_002914200.1, WP_002923185.1, KPNIH8_RS07300, WP_002891476.1, WP_002891360.1, KPNIH8_RS22570, WP_004152693.1, WP_004140529.1